Pyrimidine metabolism in Streptomyces albus J1074
Subsystem of KEGG-3 (Salb-GEM), a genome-scale metabolic model of Streptomyces albus J1074. It holds 66 reactions and 48 genes.

- ATP + UDP ⇌ ADP + UTP in the system. ATP:UDP phosphotransferase (EC 2.7.4.6), encoded by WP_003948041.1. Included by getKEGGModelFromOrganism (using HMMs)
- ATP + Ammonia + UTP ⇌ ADP + Orthophosphate + CTP in the system. UTP:ammonia ligase (ADP-forming) (EC 6.3.4.2), encoded by WP_003947337.1. Included by getKEGGModelFromOrganism (using HMMs)
- H2O + CTP → Diphosphate + CMP in the system. CTP diphosphohydrolase (diphosphate-forming); (EC 3.6.1.8, 3.6.1.9, 3.6.1.65), encoded by WP_003950345.1. Included by getKEGGModelFromOrganism (using HMMs)
- H2O + CTP → Ammonia + UTP in the system. CTP aminohydrolase (EC 3.5.4.13), encoded by WP_003949246.1. Included by getKEGGModelFromOrganism (using HMMs)
- H2O + ATP + L-Glutamine + UTP ⇌ ADP + Orthophosphate + L-Glutamate + CTP in the system. UTP:L-glutamine amido-ligase (ADP-forming) (EC 6.3.4.2), encoded by WP_003947337.1. Included by getKEGGModelFromOrganism (using HMMs)
- H2O + 2 ATP + L-Glutamine + HCO3- ⇌ 2 ADP + Orthophosphate + L-Glutamate + Carbamoyl phosphate in the system. HCO3-:L-glutamine amido-ligase (ADP-forming, carbamate-phosphorylating) (EC 6.3.5.5), encoded by WP_003947027.1 or WP_015508170.1. Included by getKEGGModelFromOrganism (using HMMs)
- L-Aspartate + Carbamoyl phosphate ⇌ Orthophosphate + N-Carbamoyl-L-aspartate in the system. carbamoyl-phosphate:L-aspartate carbamoyltransferase (EC 2.1.3.2), encoded by WP_003947030.1 or WP_003947027.1. Included by getKEGGModelFromOrganism (using HMMs)
- H2O + (S)-Dihydroorotate ⇌ N-Carbamoyl-L-aspartate in the system. (S)-dihydroorotate amidohydrolase (EC 3.5.2.3), encoded by WP_003947029.1 or WP_003947027.1. Included by getKEGGModelFromOrganism (using HMMs)
- ATP + CDP ⇌ ADP + CTP in the system. ATP:CDP phosphotransferase (EC 2.7.4.6), encoded by WP_003948041.1. Included by getKEGGModelFromOrganism (using HMMs)
- H2O + UTP ⇌ Diphosphate + UMP in the system. Uridine triphosphate pyrophosphohydrolase (EC 3.6.1.8, 3.6.1.9), encoded by WP_003950345.1. Included by getKEGGModelFromOrganism (using HMMs)
- ATP + UMP ⇌ ADP + UDP in the system. ATP:UMP phosphotransferase (EC 2.7.4.4, 2.7.4.14, 2.7.4.22), encoded by WP_008403414.1 or WP_003948898.1 or WP_003951139.1. Included by getKEGGModelFromOrganism (using HMMs)
- H2O + UDP-glucose ⇌ D-Glucose 1-phosphate + UMP in the system. UDP-glucose glucophosphohydrolase (EC 3.6.1.8, 3.6.1.9, 3.6.1.45), encoded by WP_003950345.1. Included by getKEGGModelFromOrganism (using HMMs)
- H2O + UMP → Orthophosphate + Uridine in the system. uridine 5'-monophosphate phosphohydrolase (EC 3.1.3.5), encoded by WP_015508046.1 or WP_003949063.1 or WP_003951080.1. Included by getKEGGModelFromOrganism (using HMMs)
- Orthophosphate + Uridine ⇌ Uracil + alpha-D-Ribose 1-phosphate in the system. uridine:phosphate alpha-D-ribosyltransferase (EC 2.4.2.2, 2.4.2.3), encoded by WP_003948393.1. Included by getKEGGModelFromOrganism (using HMMs)
- Diphosphate + UMP ⇌ Uracil + 5-Phospho-alpha-D-ribose 1-diphosphate in the system. UMP:diphosphate phospho-alpha-D-ribosyltransferase (EC 2.4.2.9), encoded by WP_003949500.1 or WP_008417018.1 or WP_003947031.1. Included by getKEGGModelFromOrganism (using HMMs)
- H2O + Cytosine ⇌ Ammonia + Uracil in the system. Cytosine aminohydrolase (EC 3.5.4.1), encoded by WP_008408116.1. Included by getKEGGModelFromOrganism (using HMMs)
- NAD+ + 5,6-Dihydrouracil ⇌ NADH + H+ + Uracil in the system. 5,6-dihydrouracil:NAD+ oxidoreductase (EC 1.3.1.1), encoded by WP_003947522.1. Included by getKEGGModelFromOrganism (using HMMs)
- Uracil + D-Ribose 5-phosphate ⇌ H2O + Pseudouridine 5'-phosphate in the system. uracil hydro-lyase (adding D-ribose 5-phosphate;pseudouridine-5'-phosphate-forming) (EC 4.2.1.70), encoded by WP_003946750.1. Included by getKEGGModelFromOrganism (using HMMs)
- Orthophosphate + Deoxyuridine ⇌ Uracil + 2-Deoxy-D-ribose 1-phosphate in the system. deoxyuridine:orthophosphate 2-deoxy-D-ribosyltransferase; (EC 2.4.2.1, 2.4.2.2, 2.4.2.3, 2.4.2.4), encoded by WP_003948393.1 or WP_003948360.1. Included by getKEGGModelFromOrganism (using HMMs)
- Oxygen + Uracil + Reduced FMN ⇌ FMN + (Z)-3-Ureidoacrylate peracid in the system. uracil,FMNH2:oxygen oxidoreductase (uracil hydroxylating, ring-opening) (EC 1.14.99.46), encoded by WP_008412057.1 or WP_003947304.1. Included by getKEGGModelFromOrganism (using HMMs)
- Orthophosphate + Thymidine ⇌ Thymine + 2-Deoxy-D-ribose 1-phosphate in the system. thymidine:phosphate deoxy-alpha-D-ribosyltransferase (EC 2.4.2.2, 2.4.2.4), encoded by WP_003948393.1. Included by getKEGGModelFromOrganism (using HMMs)
- NAD+ + (R)-5,6-Dihydrothymine ⇌ NADH + H+ + Thymine in the system. (R)-5,6-dihydrothymine:NAD+ oxidoreductase (EC 1.3.1.1), encoded by WP_003947522.1. Included by getKEGGModelFromOrganism (using HMMs)
- Diphosphate + Orotidine 5'-phosphate ⇌ 5-Phospho-alpha-D-ribose 1-diphosphate + Orotate in the system. Orotidine-5'-phosphate:diphosphate phospho-alpha-D-ribosyl-transferase (EC 2.4.2.10), encoded by WP_003949178.1. Included by getKEGGModelFromOrganism (using HMMs)
- Fumarate + (S)-Dihydroorotate ⇌ Succinate + Orotate in the system. (S)-dihydroorotate:fumarate oxidoreductase (EC 1.3.98.1), encoded by WP_003947026.1. Included by getKEGGModelFromOrganism (using HMMs)
- (S)-Dihydroorotate + Quinone ⇌ Orotate + Hydroquinone (C15603) in the system. (S)-dihydroorotate:quinone oxidoreductase (EC 1.3.5.2), encoded by WP_003947026.1. Included by getKEGGModelFromOrganism (using HMMs)
- Orthophosphate + Cytidine ⇌ Cytosine + alpha-D-Ribose 1-phosphate in the system. cytidine:orthophosphate alpha-D-ribosyltransferase (EC 2.4.2.2), encoded by WP_003948393.1. Included by getKEGGModelFromOrganism (using HMMs)
- H2O + Cytidine ⇌ Ammonia + Uridine in the system. Cytidine aminohydrolase (EC 3.5.4.5), encoded by WP_003948394.1. Included by getKEGGModelFromOrganism (using HMMs)
- Orotidine 5'-phosphate ⇌ CO2 + UMP in the system. orotidine-5'-phosphate carboxy-lyase (UMP-forming) (EC 4.1.1.23), encoded by WP_003947025.1. Included by getKEGGModelFromOrganism (using HMMs)
- H2O + CMP → D-Ribose 5-phosphate + Cytosine in the system. cytidine-5'-monophosphate phosphoribohydrolase (EC 3.2.2.10), encoded by WP_008408441.1. Included by getKEGGModelFromOrganism (using HMMs)
- H2O + CMP → Orthophosphate + Cytidine in the system. cytidine-5'-monophosphate phosphohydrolase (EC 3.1.3.5, 3.1.3.91), encoded by WP_015508046.1 or WP_003949063.1 or WP_003951080.1. Included by getKEGGModelFromOrganism (using HMMs)
- ATP + Cytidine ⇌ ADP + CMP in the system. ATP:cytidine 5'-phosphotransferase (EC 2.7.1.48, 2.7.1.213), encoded by WP_003947655.1. Included by getKEGGModelFromOrganism (using HMMs)
- ATP + CMP ⇌ ADP + CDP in the system. ATP:CMP phosphotransferase (EC 2.7.4.14, 2.7.4.25), encoded by WP_008403414.1 or WP_003948898.1. Included by getKEGGModelFromOrganism (using HMMs)
- H2O + Thioredoxin disulfide + dCDP ⇌ CDP + Thioredoxin in the system. 2'-Deoxycytidine diphosphate:oxidized-thioredoxin 2'-oxidoreductase (EC 1.17.4.1), encoded by WP_003950765.1 or WP_015506989.1 or WP_003950764.1. Included by getKEGGModelFromOrganism (using HMMs)
- UDP + Thioredoxin → H2O + Thioredoxin disulfide + dUDP in the system. 2'-Deoxyuridine 5'-diphosphate:oxidized-thioredoxin 2'-oxidoreductase (EC 1.17.4.1), encoded by WP_003950765.1 or WP_015506989.1 or WP_003950764.1. Included by getKEGGModelFromOrganism (using HMMs)
- ATP + dUMP ⇌ ADP + dUDP in the system. ATP:dUMP phosphotransferase (EC 2.7.4.4, 2.7.4.9), encoded by WP_003949668.1. Included by getKEGGModelFromOrganism (using HMMs)
- ATP + dUDP ⇌ ADP + dUTP in the system. ATP:dUDP phosphotransferase (EC 2.7.4.6), encoded by WP_003948041.1. Included by getKEGGModelFromOrganism (using HMMs)
- H2O + dUTP ⇌ Diphosphate + dUMP in the system. dUTP nucleotidohydrolase (EC 3.6.1.23, 3.6.1.-), encoded by WP_003951341.1 or WP_037629993.1. Included by getKEGGModelFromOrganism (using HMMs)
- H2O + dUMP → Orthophosphate + Deoxyuridine in the system. 2'-deoxyuridine 5'-monophosphate phosphohydrolase (EC 3.1.3.5, 3.1.3.89), encoded by WP_015508046.1 or WP_003949063.1 or WP_003951080.1. Included by getKEGGModelFromOrganism (using HMMs)
- NADPH + H+ + 5,10-Methylenetetrahydrofolate + dUMP ⇌ NADP+ + Tetrahydrofolate + dTMP in the system. 5,10-methylenetetrahydrofolate,NADPH:dUMP C-methyltransferase (EC 2.1.1.148), encoded by WP_003951212.1. Included by getKEGGModelFromOrganism (using HMMs)
- H2O + 5,10-Methylenetetrahydrofolate + dCMP ⇌ Tetrahydrofolate + 5-Hydroxymethyldeoxycytidylate in the system. 5,10-methylenetetrahydrofolate:deoxycytidylate 5-hydroxymethyltransferase (EC 2.1.2.8), encoded by WP_003951485.1 or WP_015507159.1. Included by getKEGGModelFromOrganism (using HMMs)
- ATP + 5-Hydroxymethyldeoxycytidylate → ADP + 2'-Deoxy-5-hydroxymethylcytidine-5'-diphosphate in the system. ATP:5-hydroxymethyldeoxycytidylate phosphotransferase (EC 2.7.4.12), encoded by WP_003951485.1 or WP_015507159.1. Included by getKEGGModelFromOrganism (using HMMs)
- ATP + 2'-Deoxy-5-hydroxymethylcytidine-5'-diphosphate → ADP + 2'-Deoxy-5-hydroxymethylcytidine-5'-triphosphate in the system. ATP:2'-deoxy-5-hydroxymethylcytidine-5'-diphosphate phosphotransferase (EC 2.7.4.6), encoded by WP_003948041.1. Included by getKEGGModelFromOrganism (using HMMs)
- H2O + dTMP ⇌ Orthophosphate + Thymidine in the system. thymidylate 5'-phosphohydrolase (EC 3.1.3.5, 3.1.3.35, 3.1.3.89), encoded by WP_015508046.1 or WP_003949063.1 or WP_003951080.1. Included by getKEGGModelFromOrganism (using HMMs)
- ATP + dTMP ⇌ ADP + dTDP in the system. ATP:dTMP phosphotransferase (EC 2.7.4.9, 2.7.4.12), encoded by WP_003949668.1. Included by getKEGGModelFromOrganism (using HMMs)
- ATP + dTDP ⇌ ADP + dTTP in the system. ATP:dTDP phosphotransferase (EC 2.7.4.6), encoded by WP_003948041.1. Included by getKEGGModelFromOrganism (using HMMs)
- H2O + dTTP → Diphosphate + dTMP in the system. dTTP diphosphohydrolase (EC 3.6.1.9), encoded by WP_003950345.1. Included by getKEGGModelFromOrganism (using HMMs)
- H2O + dCTP ⇌ Ammonia + dUTP in the system. dCTP aminohydrolase (EC 3.5.4.13), encoded by WP_003949246.1. Included by getKEGGModelFromOrganism (using HMMs)
- H2O + 5-Methylcytosine → Ammonia + Thymine in the system. 5-Methylcytosine aminohydrolase (EC 3.5.4.1), encoded by WP_008408116.1. Included by getKEGGModelFromOrganism (using HMMs)
- H2O + dCMP → Orthophosphate + Deoxycytidine in the system. 2'-deoxycytidine 5'-monophosphate phosphohydrolase (EC 3.1.3.5, 3.1.3.89), encoded by WP_015508046.1 or WP_003949063.1 or WP_003951080.1. Included by getKEGGModelFromOrganism (using HMMs)
- H2O + Deoxycytidine → Ammonia + Deoxyuridine in the system. deoxycytidine aminohydrolase (EC 3.5.4.5), encoded by WP_003948394.1. Included by getKEGGModelFromOrganism (using HMMs)
- ATP + dCMP ⇌ ADP + dCDP in the system. ATP:dCMP phosphotransferase (EC 2.7.4.14, 2.7.4.25), encoded by WP_008403414.1 or WP_003948898.1. Included by getKEGGModelFromOrganism (using HMMs)
- ATP + dCDP ⇌ ADP + dCTP in the system. ATP:dCDP phosphotransferase (EC 2.7.4.6), encoded by WP_003948041.1. Included by getKEGGModelFromOrganism (using HMMs)
- 2 H2O + dCTP → Diphosphate + Ammonia + dUMP in the system. dCTP aminohydrolase (dUMP-forming) (EC 3.5.4.30), encoded by WP_003949246.1. Included by getKEGGModelFromOrganism (using HMMs)
- H2O + 5,6-Dihydrouracil ⇌ 3-Ureidopropionate in the system. 5,6-Dihydrouracil amidohydrolase (EC 3.5.2.2), encoded by WP_003951863.1. Included by getKEGGModelFromOrganism (using HMMs)
- H2O + 3-Ureidopropionate ⇌ CO2 + Ammonia + beta-Alanine in the system. 3-ureidopropanoate amidohydrolase (EC 3.5.1.6), encoded by WP_003951862.1 or WP_003950383.1. Included by getKEGGModelFromOrganism (using HMMs)
- H2O + (R)-5,6-Dihydrothymine ⇌ (R)-3-Ureidoisobutyrate in the system. (R)-5,6-dihydrothymine amidohydrolase (EC 3.5.2.2), encoded by WP_003951863.1. Included by getKEGGModelFromOrganism (using HMMs)
- H2O + (R)-3-Ureidoisobutyrate ⇌ CO2 + Ammonia + (R)-3-Amino-2-methylpropanoate in the system. (R)-3-ureidoisobutyrate amidohydrolase (EC 3.5.1.6), encoded by WP_003951862.1 or WP_003950383.1. Included by getKEGGModelFromOrganism (using HMMs)
- ATP + Pseudouridine → ADP + Pseudouridine 5'-phosphate in the system. ATP:pseudouridine 5'-phosphotransferase (EC 2.7.1.83), encoded by WP_003951980.1. Included by getKEGGModelFromOrganism (using HMMs)
- H2O + 2',3'-Cyclic UMP → 3'-UMP in the system. 2',3'-Cyclic UMP 3'-nucleotidohydrolase (EC 3.1.4.16), encoded by WP_015508046.1 or WP_003949063.1. Included by getKEGGModelFromOrganism (using HMMs)
- H2O + 3'-UMP → Orthophosphate + Uridine in the system. Uridine 3'-monophosphate phosphohydrolase (EC 3.1.3.6), encoded by WP_015508046.1 or WP_003949063.1. Included by getKEGGModelFromOrganism (using HMMs)
- H2O + 2',3'-Cyclic CMP → 3'-CMP in the system. 2',3'-Cyclic CMP 3'-nucleotidohydrolase (EC 3.1.4.16), encoded by WP_015508046.1 or WP_003949063.1. Included by getKEGGModelFromOrganism (using HMMs)
- H2O + 3'-CMP → Orthophosphate + Cytidine in the system. Cytidine 3'-phosphate phosphohydrolase (EC 3.1.3.6), encoded by WP_015508046.1 or WP_003949063.1. Included by getKEGGModelFromOrganism (using HMMs)
- H2O + 3-Oxo-3-ureidopropanoate → Urea + Malonate in the system. 3-oxo-3-ureidopropanoate amidohydrolase (urea- and malonate-forming) (EC 3.5.1.95), encoded by WP_015507159.1. Included by getKEGGModelFromOrganism (using HMMs)
- NADP+ + 3-Hydroxypropanoate ⇌ NADPH + H+ + 3-Oxopropanoate in the system. 3-hydroxypropionate:NADP+ oxidoreductase (EC 1.1.1.298, 1.1.1.-), encoded by WP_003948818.1 or WP_003946447.1 or WP_003948235.1. Included by getKEGGModelFromOrganism (using HMMs)
- H2O + Aminoacrylate ⇌ Ammonia + 3-Oxopropanoate in the system. R09983 (EC 3.5.1.-), encoded by WP_003951990.1 or WP_003948914.1. Included by getKEGGModelFromOrganism (using HMMs)
- H2O + 3-Oxo-3-ureidoisobutyrate → Urea + Methylmalonate in the system. 2-methyl-3-oxo-3-ureidopropanoate amidohydrolase (urea- and methylmalonate-forming) (EC 3.5.1.95), encoded by WP_015507159.1. Included by getKEGGModelFromOrganism (using HMMs)